Transport, Inner Membrane in Gallibacterium anatis UMN179
Subsystem of KBase model GCF_000209675.1, a genome-scale metabolic model of Gallibacterium anatis UMN179. It holds 31 reactions and 44 genes.
The model file names no subsystems; reactions are grouped by the subsystem or pathway that their identifiers have in BiGG, VMH, KEGG or MetaCyc, so a group may be only a fragment of its pathway.

- H2O [cytosol] + ATP [cytosol] + Galactose [extracellular space] => ADP [cytosol] + Phosphate [cytosol] + H+ [cytosol] + Galactose [cytosol]. D-galactose transport via ABC system, encoded by UMN179_RS09580 and UMN179_RS09585 and UMN179_RS09575.
- H2O [cytosol] + ATP [cytosol] + Xylose [extracellular space] => ADP [cytosol] + Phosphate [cytosol] + H+ [cytosol] + Xylose [cytosol]. D-xylose transport via ABC system, encoded by UMN179_RS02825 and UMN179_RS02830.
- Phosphoenolpyruvate [cytosol] + GLUM [extracellular space] <=> Pyruvate [cytosol] + D-Glucosamine phosphate [cytosol]. D-glucosamine transport via PEP:Pyr PTS, encoded by UMN179_RS10005.
- Phosphoenolpyruvate [cytosol] + D-Fructose [extracellular space] <=> Pyruvate [cytosol] + D-fructose-1-phosphate [cytosol]. D-fructose transport via PEP:Pyr PTS, encoded by UMN179_RS04040 and UMN179_RS10005 and UMN179_RS04030.
- Phosphoenolpyruvate [cytosol] + D-Mannitol [extracellular space] <=> Pyruvate [cytosol] + D-mannitol-1-phosphate [cytosol]. mannitol transport via PEP:Pyr PTS, encoded by UMN179_RS10005 and UMN179_RS04575.
- Phosphoenolpyruvate [cytosol] + Maltose [extracellular space] <=> Pyruvate [cytosol] + maltose-6-phosphate [cytosol]. maltose transport via PEP:Pyr PTS, encoded by UMN179_RS10005.
- Phosphoenolpyruvate [cytosol] + Sucrose [extracellular space] <=> Pyruvate [cytosol] + 6-Phosphosucrose [cytosol]. sucrose transport via PEP:Pyr PTS, encoded by UMN179_RS10005 and UMN179_RS05560.
- Phosphoenolpyruvate [cytosol] + Dulcose [extracellular space] <=> Pyruvate [cytosol] + Galactitol 1-phosphate [cytosol]. Galactitol transport via PEP:Pyr PTS, encoded by UMN179_RS10005.
- Phosphoenolpyruvate [cytosol] + N-Acetyl-D-glucosamine [extracellular space] <=> Pyruvate [cytosol] + N-Acetyl-D-glucosamine 6-phosphate [cytosol]. N-Acetyl-D-glucosamine transport via PEP:Pyr PTS, encoded by UMN179_RS10005 and UMN179_RS06800.
- Phosphoenolpyruvate [cytosol] + Ursin [extracellular space] <=> Pyruvate [cytosol] + Arbutin-6P [cytosol]. arbutin transport via PEP:Pyr PTS, encoded by UMN179_RS10005.
- Phosphoenolpyruvate [cytosol] + Sorbitol [extracellular space] <=> Pyruvate [cytosol] + Sorbitol 6-phosphate [cytosol]. D-sorbitol transport via PEP:Pyr PTS, encoded by UMN179_RS07840 and UMN179_RS07835 and UMN179_RS10005 and UMN179_RS07845.
- Phosphoenolpyruvate [cytosol] + D-Mannose [extracellular space] <=> Pyruvate [cytosol] + D-mannose-6-phosphate [cytosol]. D-mannose transport via PEP:Pyr PTS, encoded by UMN179_RS03820 or (UMN179_RS03825 and UMN179_RS10005 and UMN179_RS03830).
- D-Glucose [extracellular space] + Phosphoenolpyruvate [cytosol] <=> Pyruvate [cytosol] + D-glucose-6-phosphate [cytosol]. D-glucose transport via PEP:Pyr PTS, encoded by UMN179_RS10010 or (UMN179_RS10010 and UMN179_RS10005).
- Phosphoenolpyruvate [cytosol] + TRHL [extracellular space] <=> Pyruvate [cytosol] + Trehalose 6-phosphate [cytosol]. trehalose transport via PEP:Pyr PTS, encoded by UMN179_RS10005.
- L-Glutamate [extracellular space] + Na+ [extracellular space] <=> L-Glutamate [cytosol] + Na+ [cytosol]. Na+/glutamate symport, encoded by UMN179_RS05190.
- Succinate [extracellular space] + 3 H+ [extracellular space] <=> Succinate [cytosol] + 3 H+ [cytosol]. Succintate transport via proton symport (3 H), encoded by UMN179_RS04025.
- H2O [cytosol] + ATP [cytosol] + L-Methionine [extracellular space] => ADP [cytosol] + Phosphate [cytosol] + L-Methionine [cytosol] + H+ [cytosol]. nonpolar-amino-acid-transporting ATPase (EC 3.6.3.22), encoded by UMN179_RS03305 and UMN179_RS03310.
- H+ [extracellular space] + 2-keto-3-deoxygluconate [extracellular space] <=> H+ [cytosol] + 2-keto-3-deoxygluconate [cytosol]. 2-dehydro-3-deoxy-D-gluconate transport via proton symport, reversible, encoded by UMN179_RS08920.
- H2O [cytosol] + ATP [cytosol] + Spermidine [extracellular space] => ADP [cytosol] + Phosphate [cytosol] + H+ [cytosol] + Spermidine [cytosol]. spermidine transport via ABC system (EC 3.6.3.31), encoded by UMN179_RS05720 and UMN179_RS00740 and UMN179_RS00735 and UMN179_RS00745 and UMN179_RS11620.
- PAN [extracellular space] + Na+ [extracellular space] <=> PAN [cytosol] + Na+ [cytosol]. Pantothenate sodium symporter, encoded by UMN179_RS07815.
- H2O [cytosol] + ATP [cytosol] + D-Methionine [extracellular space] => ADP [cytosol] + Phosphate [cytosol] + H+ [cytosol] + D-Methionine [cytosol]. D-methionine transport via ABC system (EC 7.4.2.j), encoded by UMN179_RS03305 and UMN179_RS03310.
- L-Aspartate [extracellular space] + 3 H+ [extracellular space] <=> L-Aspartate [cytosol] + 3 H+ [cytosol]. L-asparate transport via proton symport (3 H), encoded by UMN179_RS04025.
- H2O [cytosol] + ATP [cytosol] + Putrescine [extracellular space] => ADP [cytosol] + Phosphate [cytosol] + H+ [cytosol] + Putrescine [cytosol]. putrescine transport via ABC system (EC 3.6.3.31), encoded by UMN179_RS05720 and UMN179_RS00740 and UMN179_RS00735 and UMN179_RS00745 and UMN179_RS11620.
- H+ [extracellular space] + Phenylpropanoate [extracellular space] <=> H+ [cytosol] + Phenylpropanoate [cytosol]. 3-phenylpropionate transport via proton symport, reversible, encoded by UMN179_RS07235.
- H2O [cytosol] + ATP [cytosol] + Amylotriose [extracellular space] => ADP [cytosol] + Phosphate [cytosol] + H+ [cytosol] + Amylotriose [cytosol]. ATP phosphohydrolase (disaccharide-importing) (EC 3.6.3.18), encoded by UMN179_RS02675 and UMN179_RS02665.
- H2O [cytosol] + ATP [cytosol] + Maltose [extracellular space] => ADP [cytosol] + Phosphate [cytosol] + H+ [cytosol] + Maltose [cytosol]. Maltose-ABC transport (EC 3.6.3.18, 3.6.3.19, 3.A.1.1.-), encoded by UMN179_RS02675 or UMN179_RS02665.
- Formate [extracellular space] + H+ [extracellular space] <=> Formate [cytosol] + H+ [cytosol]. formate transport in via proton symport, encoded by UMN179_RS09650.
- H2O [cytosol] + ATP [cytosol] + L-Arginine [extracellular space] => ADP [cytosol] + Phosphate [cytosol] + L-Arginine [cytosol] + H+ [cytosol]. ATP phosphohydrolase (polar-amino-acid-importing) (EC 3.6.3.21, 3.A.1.3.-), encoded by UMN179_RS03460 or UMN179_RS03470 or UMN179_RS03455.
- H2O [cytosol] + ATP [cytosol] + D-Ribose [extracellular space] => ADP [cytosol] + Phosphate [cytosol] + H+ [cytosol] + D-Ribose [cytosol]. monosaccharide-transporting ATPase (EC 3.6.3.17), encoded by UMN179_RS02835 and UMN179_RS07725 and UMN179_RS07715 and UMN179_RS07720 and UMN179_RS07730.
- H2O [cytosol] + ATP [cytosol] + Maltohexaose [extracellular space] => ADP [cytosol] + Phosphate [cytosol] + H+ [cytosol] + Maltohexaose [cytosol]. maltohexaose transport via ABC system, encoded by UMN179_RS02665 or UMN179_RS02675.
- H2O [cytosol] + ATP [cytosol] + Thiamin [extracellular space] => ADP [cytosol] + Phosphate [cytosol] + H+ [cytosol] + Thiamin [cytosol]. thiamine transport via ABC system (EC 7.6.2.p), encoded by UMN179_RS10665 and UMN179_RS10670 and UMN179_RS10660.